One subsystem of Path2Models BMID000000140440, a genome-scale metabolic model of Helicobacter pylori (strain PeCan4): 3 reactions and 2 genes.
The model assigns no subsystems; reactions are grouped by the KEGG pathway of their KEGG reaction, so a group may be only a fragment of its pathway. Arrows are two-way because the pipeline did not curate directions.

1. Acetyl-CoA:acetyl-CoA C-acetyltransferase, EC 2.3.1.16, 2.3.1.9
   CoA + acetoacetyl-CoA(4-) <=> 2 acetyl-CoA(4-)  (intracellular)
   Genes: HPPC_03330

2. N6-(L-1,3-Dicarboxypropyl)-L-lysine:NAD+ oxidoreductase (L-lysine-forming), EC 1.5.1.7
   H2O + L-saccharopine + NAD(+) <=> H(+) + NADH(2-) + 2-oxoglutarate + L-lysinium(1+)  (intracellular)
   Genes: HPPC_07395

3. N6-(L-1,3-Dicarboxypropyl)-L-lysine:NADP+ oxidoreductase (L-lysine-forming), EC 1.5.1.7, 1.5.1.8
   H2O + L-saccharopine + NADP(+) <=> H(+) + 2-oxoglutarate + NADPH + L-lysinium(1+)  (intracellular)
   Genes: HPPC_07395

Genes: HPPC_03330, HPPC_07395

Subsystem: Lysine degradation